Pantothenate and CoA biosynthesis in Leptospira borgpetersenii serovar Hardjo-bovis (strain L550)
Subsystem of Path2Models BMID000000140936, a genome-scale metabolic model of Leptospira borgpetersenii serovar Hardjo-bovis (strain L550). It holds 17 reactions and 14 genes.
The model assigns no subsystems; reactions are grouped by the KEGG pathway of their KEGG reaction, so a group may be only a fragment of its pathway. Arrows are two-way because the pipeline did not curate directions.

1. pyruvate:pyruvate acetaldehydetransferase (decarboxylating), EC 2.2.1.6, 4.1.3.18
   H(+) + 2 pyruvate ⇌ CO(2) + 2-acetyllactate  (intracellular)
   Genes: LBL_1133 or LBL_1134

2. 2,3-Dihydroxy-3-methylbutanoate:NADP+ oxidoreductase (isomerizing), EC 1.1.1.86
   H(+) + 2-acetyllactate + NADPH ⇌ NADP(+) + 2,3-dihydroxy-3-methylbutanoate  (intracellular)
   Genes: LBL_0149

3. 2,3-Dihydroxy-3-methylbutanoate hydro-lyase, EC 4.2.1.9
   2,3-dihydroxy-3-methylbutanoate ⇌ H2O + 3-methyl-2-oxobutanoate  (intracellular)
   Genes: LBL_0987

4. L-Valine:2-oxoglutarate aminotransferase, EC 2.6.1.42, 2.6.1.6
   3-methyl-2-oxobutanoate + L-glutamate ⇌ L-valine zwitterion + 2-oxoglutarate  (intracellular)
   Genes: LBL_0002

5. 5,10-Methylenetetrahydrofolate:3-methyl-2-oxobutanoate hydroxymethyltransferase, EC 2.1.2.11
   (6R)-5,10-methylenetetrahydrofolate + H2O + 3-methyl-2-oxobutanoate ⇌ (6S)-5,6,7,8-tetrahydrofolate + 2-dehydropantoate  (intracellular)
   Genes: LBL_2729

6. (R)-Pantoate:NADP+ 2-oxidoreductase, EC 1.1.1.169
   H(+) + NADPH + 2-dehydropantoate ⇌ NADP(+) + (R)-pantoate  (intracellular)
   Genes: LBL_2834

7. (R)-Pantoate:beta-alanine ligase (AMP-forming), EC 6.3.2.1
   H(+) + diphosphate(3-) + AMP + (R)-pantothenate ⇌ beta-alanine zwitterion + ATP + (R)-pantoate  (intracellular)
   Genes: LBL_1886

8. L-aspartate 1-carboxy-lyase (beta-alanine-forming), EC 4.1.1.11, 4.1.1.15
   H(+) + L-aspartate(1-) ⇌ CO(2) + beta-alanine zwitterion  (intracellular)
   Genes: LBL_1285

9. Pantothenate amidohydrolase, EC 3.5.1.22
   H2O + (R)-pantothenate ⇌ beta-alanine zwitterion + (R)-pantoate  (intracellular)
   Genes: LBL_1886

10. N-[(R)-4'-Phosphopantothenoyl]-L-cysteine carboxy-lyase, EC 4.1.1.36
   H(+) + N-[(R)-4-phosphonatopantothenoyl]-L-cysteinate ⇌ CO(2) + D-pantetheine 4'-phosphate  (intracellular)
   Genes: LBL_2685

11. ATP:pantothenate 4'-phosphotransferase, EC 2.7.1.33, 2.7.1.34
   H(+) + D-pantetheine 4'-phosphate + ADP ⇌ pantetheine + ATP  (intracellular)
   Genes: LBL_2588

12. ATP:pantetheine-4'-phosphate adenylyltransferase, EC 2.7.7.3
   H(+) + ATP + D-pantetheine 4'-phosphate ⇌ diphosphate(3-) + 3'-dephospho-CoA(2-)  (intracellular)
   Genes: LBL_0179

13. ATP:dephospho-CoA 3'-phosphotransferase, EC 2.7.1.24
   H(+) + CoA + ADP ⇌ ATP + 3'-dephospho-CoA(2-)  (intracellular)
   Genes: LBL_2426

14. Dephospho-CoA nucleotidohydrolase, EC 3.6.1.9
   H2O + 3'-dephospho-CoA(2-) ⇌ 2 H(+) + AMP + D-pantetheine 4'-phosphate  (intracellular)
   Genes: LBL_0179

15. CoA:apo-[acyl-carrier-protein] pantetheinephosphotransferase, EC 2.7.8.-, 2.7.8.7
   CoA + apo-[acyl-carrier protein] ⇌ adenosine 3',5'-bisphosphate + holo-[acyl-carrier protein]  (intracellular)
   Genes: LBL_0915

16. ATP:pantothenate 4'-phosphotransferase, EC 2.7.1.33
   H(+) + N-[(R)-4-phosphonatopantothenoyl]-L-cysteinate + ADP ⇌ ATP + N-[(R)-pantothenoyl]-L-cysteinate  (intracellular)
   Genes: LBL_2588

17. ATP:pantothenate 4'-phosphotransferase, EC 2.7.1.33
   H(+) + (R)-4'-phosphopantothenate + ADP ⇌ ATP + (R)-pantothenate  (intracellular)
   Genes: LBL_2588